Cardiolipin Biosynthesis CL(13:0/i-16:0/17:0/i-20:0) (SMP0198028)

Organism: Homo sapiens
Category: Metabolic

Description:
Cardiolipin (CL) is an important component of the inner mitochondrial membrane where it constitutes about 20% of the total lipid composition. It is essential for the optimal function of numerous enzymes that are involved in mitochondrial energy metabolism (Wikipedia). Cardiolipin biosynthesis occurs mainly in the mitochondria, but there also exists an alternative synthesis route for CDP-diacylglycerol that takes place in the endoplasmic reticulum. This second route may supplement this pathway. All membrane-localized enzymes are coloured dark green in the image. First, dihydroxyacetone phosphate (or glycerone phosphate) from glycolysis is used by the cytosolic enzyme glycerol-3-phosphate dehydrogenase [NAD(+)] to synthesize sn-glycerol 3-phosphate. Second, the mitochondrial outer membrane enzyme glycerol-3-phosphate acyltransferase esterifies an acyl-group to the sn-1 position of sn-glycerol 3-phosphate to form 1-acyl-sn-glycerol 3-phosphate (lysophosphatidic acid or LPA). Third, the enzyme 1-acyl-sn-glycerol-3-phosphate acyltransferase converts LPA into phosphatidic acid (PA or 1,2-diacyl-sn-glycerol 3-phosphate) by esterifying an acyl-group to the sn-2 position of the glycerol backbone. PA is then transferred to the inner mitochondrial membrane to continue cardiolipin synthesis. Fourth, magnesium-dependent phosphatidate cytidylyltransferase catalyzes the conversion of PA into CDP-diacylglycerol. Fifth, CDP-diacylglycerol--glycerol-3-phosphate 3-phosphatidyltransferase synthesizes phosphatidylglycerophosphate (PGP). Sixth, phosphatidylglycerophosphatase and protein-tyrosine phosphatase dephosphorylates PGP to form phosphatidylglycerol (PG). Last, cardiolipin synthase catalyzes the synthesis of cardiolipin by transferring a phosphatidyl group from a second CDP-diacylglycerol to PG. It requires a divalent metal cation cofactor.

References:
PMID 16678169, PMID 21173190, PMID 22409430, PMID 18238778, PMID 24549054, PMID 7772607, PMID 14702039, PMID 17974005